35790.36 (emmamglass/Bacterial_Pathogens_GENRE_Database): Glycerophospholipid metabolism
Organism: Rickettsia japonica
12 reactions and 8 genes.
The model file names no subsystems; reactions are grouped by the subsystem or pathway that their identifiers have in BiGG, VMH, KEGG or MetaCyc, so a group may be only a fragment of its pathway.
The model names genes by KEGG entries, such as pht:BLM14_04745. These are probably homologs, not this organism's own genes.

1. S-adenosylmethionine:diacylglycerylhomoserine N-methyltransferase (diacylglyceryl-N,N,N-trimethylhomoserine-forming)
   3 S-Adenosyl-L-methionine + DGHS ⇌ DGTS + 3 S-Adenosyl-homocysteine + 3 H+  (cytosol)
   Genes: pht:BLM14_04745

2. Phosphatidylglycerophosphate phosphohydrolase, EC 3.1.3.27
   Phosphatidylglycerophosphate + H2O ⇌ Phosphate + Phosphatidylglycerol  (cytosol)
   Genes: rja:RJP_0855

3. Cdp-Diacylglycerol:Phosphatidylglycerol 3-Phosphatidyltransferase, EC 2.7.8.-
   CDP-diacylglycerol + Phosphatidylglycerol ⇌ Cardiolipin + CMP + H+  (cytosol)
   Genes: rhe:Rh054_00460

4. Phosphatidylglycerol cholinephosphohydrolase, EC 3.1.4.3
   Phosphatidylglycerol + H2O ⇌ H+ + Glycerol-3-phosphate + 1,2-Diacyl-sn-glycerol  (cytosol)

5. 1.1.1.8-RXN, EC 1.1.1.94
   Glycerol-3-phosphate + NAD ⇌ NADH + H+ + Glycerone-phosphate  (cytosol)
   Genes: rja:RJP_0478

6. Glycerol-3-Phosphate Dehydrogenase (Nad(P)+)-(Nadp), EC 1.1.1.94
   NADP + Glycerol-3-phosphate ⇌ NADPH + H+ + Glycerone-phosphate  (cytosol)
   Genes: rja:RJP_0478

7. Phsophatidyl-L-serine carboxy-lyase, EC 4.1.1.65
   H+ + ps_BS ⇌ Phosphatidylethanolamine + CO2  (cytosol)
   Genes: rhe:Rh054_01855

8. 2-Acyl-sn-glycero-3-phosphoethanolamine O-acyltransferase, EC 2.3.1.40
   L-1-Lysophosphatidylethanolamine + Acyl-[acyl-carrier protein] ⇌ Phosphatidylethanolamine + ACP  (cytosol)
   Genes: rja:RJP_0684

9. Phosphatidylethanolamine phosphatidohydrolase, EC 3.1.4.4
   H2O + Phosphatidylethanolamine ⇌ H+ + Aminoethanol + 1,2-diacyl-sn-glycerol 3-phosphate  (cytosol)
   Genes: rja:RJP_0930

10. CTP:phosphatidate cytidyltransferase, EC 2.7.7.41
   CTP + 1,2-diacyl-sn-glycerol 3-phosphate ⇌ PPi + CDP-diacylglycerol  (cytosol)
   Genes: rja:RJP_0455

11. Phosphatidylcholine phosphatidohydrolase, EC 3.1.4.4
   Lecithin + H2O ⇌ Choline + H+ + 1,2-diacyl-sn-glycerol 3-phosphate  (cytosol)
   Genes: rja:RJP_0930

12. 2,3-bis-(O-phytanyl)-sn-glycerol 1-phosphate:acceptor oxidoreductase, EC 1.3.99.34
   A + (2S)-2,3-bis{[(3R,7R,11R)-3,7,11,15-tetramethylhexadecyl]oxy}propyl phosphate ⇌ 2,3-Bis-O-(geranylgeranyl)glycerol 1-phosphate + AH2  (cytosol)